One subsystem of Model Exported from COBRA Toolbox (emilpaulitz/PCM), a genome-scale metabolic model of an organism or community that the file does not name: 10 reactions and 3 genes.

1. Phosphoglucomutase, EC 5.4.2.2
   beta-D-glucose 6-phosphate + 0.0395638 prot_G01504 -> Glucose 1-phosphate  (chloroplast)
   Genes: ATSus_1_5G50630

2. Phosphoglucomutase (reversible), EC 5.4.2.2
   Glucose 1-phosphate + 0.11664 prot_G01504 -> beta-D-glucose 6-phosphate  (chloroplast)
   Genes: ATSus_1_5G50630

3. alpha-D-glucose 1,6-phosphomutase, EC 5.4.2.2
   2 H+, proton + Glucose 1-phosphate + 0.11664 prot_G01504 -> D-Glucose 6-phosphate  (chloroplast)
   Genes: ATSus_1_5G50630

4. alpha-D-glucose 1,6-phosphomutase (reversible), EC 5.4.2.2
   D-Glucose 6-phosphate + 0.0395638 prot_G01504 -> 2 H+, proton + Glucose 1-phosphate  (chloroplast)
   Genes: ATSus_1_5G50630

5. UDPG pyrophosphorylase, EC 2.7.7.9
   Uridine triphosphate + H+, proton + Glucose 1-phosphate + 0.0365167 prot_G00844 -> Diphosphate, Pyrophosphate + UDP-Glucose  (chloroplast)
   Genes: ATSus_1_3G51690

6. UDPG pyrophosphorylase (reversible), EC 2.7.7.9
   Diphosphate, Pyrophosphate + UDP-Glucose + 0.0365167 prot_G00844 -> Uridine triphosphate + H+, proton + Glucose 1-phosphate  (chloroplast)
   Genes: ATSus_1_3G51690

7. UDP-glucose:D-fructose-6-phosphate 2-alpha-D-glucosyltransferase, EC 2.4.1.14
   UDP-Glucose + D-Fructose 6-phosphate + 0.447505 prot_standard -> Uridine diphosphate + H+, proton + Sucrose 6'-phosphate  (chloroplast)
   Note: Evidence and GPR from Uniprot or BRENDA

8. sucrose-6F-phosphate phosphohydrolase, EC 3.1.3.24
   H2O, water + Sucrose 6'-phosphate + 0.447505 prot_standard -> Orthophosphate + 2 H+, proton + Sucrose  (chloroplast)
   Note: Evidence and GPR from Uniprot or BRENDA

9. alpha-D-Glucose 6-phosphate ketol-isomerase, EC 5.3.1.9
   alpha-D-Glucose 6-phosphate + 0.00466817 prot_G01161 -> D-Fructose 6-phosphate  (chloroplast)
   Genes: ATSus_1_4G31720

10. alpha-D-Glucose 6-phosphate ketol-isomerase (reversible), EC 5.3.1.9
   D-Fructose 6-phosphate + 0.0239154 prot_G01161 -> alpha-D-Glucose 6-phosphate  (chloroplast)
   Genes: ATSus_1_4G31720

Genes: ATSus_1_5G50630, ATSus_1_4G31720, ATSus_1_3G51690

Subsystem: MetaCyc:sucrose biosynthesis II